EMBL GEMs Lactobacillus saerimneri DSM 16049: Pentose phosphate pathway
Organism: Lactobacillus saerimneri DSM 16049
12 reactions and 12 genes.
The model file names no subsystems; reactions are grouped by the subsystem or pathway that their identifiers have in BiGG, VMH, KEGG or MetaCyc, so a group may be only a fragment of its pathway.

- Sedoheptulose 1,7-bisphosphate <-> Dihydroxyacetone phosphate + D-Erythrose 4-phosphate in the cytosol. Sedoheptulose 1,7-bisphosphate D-glyceraldehyde-3-phosphate-lyase (EC 4.1.2.13), encoded by WP_035162677.1.
- Glyceraldehyde 3-phosphate + Sedoheptulose 7-phosphate <-> D-Erythrose 4-phosphate + D-Fructose 6-phosphate in the cytosol. Transaldolase (EC 2.2.1.2), encoded by WP_009551312.1 or fsa or WP_027826275.1.
- D-Erythrose 4-phosphate + D-Xylulose 5-phosphate <-> D-Fructose 6-phosphate + Glyceraldehyde 3-phosphate in the cytosol. Transketolase (EC 2.2.1.1), encoded by WP_009554374.1 or WP_027826325.1.
- Alpha-D-Ribose 5-phosphate + D-Xylulose 5-phosphate <-> Glyceraldehyde 3-phosphate + Sedoheptulose 7-phosphate in the cytosol. Transketolase (EC 2.2.1.1), encoded by WP_009554374.1 or WP_027826325.1.
- D-Glucose 6-phosphate + NADP+ <-> 6-phospho-D-glucono-1,5-lactone + H+ + NADPH in the cytosol. Glucose 6-phosphate dehydrogenase (EC 1.1.1.49), encoded by WP_009553829.1.
- 6-phospho-D-glucono-1,5-lactone + H2O -> 6-Phospho-D-gluconate + H+ in the cytosol. 6-phosphogluconolactonase (EC 3.1.1.31), encoded by WP_027827062.1.
- 6-Phospho-D-gluconate + NADP+ -> CO2 + NADPH + D-Ribulose 5-phosphate in the cytosol. Phosphogluconate dehydrogenase (EC 1.1.1.44), encoded by WP_027826987.1.
- D-Ribulose 5-phosphate <-> D-Xylulose 5-phosphate in the cytosol. Ribulose 5-phosphate 3-epimerase (EC 5.1.3.1), encoded by WP_027826119.1.
- Alpha-D-Ribose 5-phosphate <-> D-Ribulose 5-phosphate in the cytosol. Ribose-5-phosphate isomerase (EC 5.3.1.6), encoded by WP_027826935.1.
- D-Glucose 6-phosphate <-> Beta D glucose 6 phosphate in the cytosol. Glucose 6 phosphate isomerase (EC 5.3.1.9), encoded by V3C97_RS02040.
- NADP+ + Beta D glucose 6 phosphate -> 6-phospho-D-glucono-1,5-lactone + H+ + NADPH in the cytosol. Beta-D-Glucose-6-phosphate NADP+ 1-oxoreductase (EC 1.1.1.49), no gene assigned.
- H2O + Sedoheptulose 1,7-bisphosphate -> Phosphate + Sedoheptulose 7-phosphate in the cytosol. Sedoheptulose-bisphosphatase (EC 3.1.3.37), no gene assigned.

Genes: WP_035162677.1, WP_009553829.1, V3C97_RS02040, WP_027826987.1, WP_027827062.1, WP_027826119.1, WP_027826935.1, WP_009551312.1, fsa, WP_027826275.1, WP_009554374.1, WP_027826325.1